# Biosynthesis of secondary metabolites - Synechocystis sp. PCC 6803 PCC-P (part 2 of 3)
KEGG pathway syq01110
Organism: Synechocystis sp. PCC 6803 PCC-P (Prokaryotes > Bacteria > Cyanobacteriota > Synechocystis)
Derived from the reference map by orthology, which does not show that the pathway is active here.

[Phylloquinone biosynthesis, chorismate (+ phytyl-PP) => phylloquinol (module M00932, partly present)]
(7) 1,4-Dihydroxy-2-naphthoyl-CoA <=> 1,4-Dihydroxy-2-naphthoate. 1,4-Dihydroxy-2-naphthoyl-CoA + H2O <=> 1,4-Dihydroxy-2-naphthoate + CoA (R07262, EC 3.1.2.28). Catalysed by 1,4-dihydroxy-2-naphthoyl-CoA hydrolase: slr0204 (SYNPCCP_2463).
(8) 1,4-Dihydroxy-2-naphthoate => 2-Carboxy-1,4-naphthoquinone. Reaction R12254. No gene is listed for this step.
(9) 2-Carboxy-1,4-naphthoquinone + Phytyl diphosphate <=> 2-Phytyl-1,4-naphthoquinone. Phytyl diphosphate + 2-Carboxy-1,4-naphthoquinone <=> 2-Phytyl-1,4-naphthoquinone + Diphosphate + CO2 (R12255, EC 2.5.1.130). Catalysed by 2-carboxy-1,4-naphthoquinone phytyltransferase: menA (SYNPCCP_1453).
(10) 2-Phytyl-1,4-naphthoquinone <=> Demethylphylloquinol. 2-Phytyl-1,4-naphthoquinone + NADPH + H+ <=> Demethylphylloquinol + NADP+ (R11061, EC 1.6.5.12). Catalysed by demethylphylloquinone reductase: ndh (SYNPCCP_1206).
(11) Demethylphylloquinol <=> Phylloquinol. Demethylphylloquinol + S-Adenosyl-L-methionine <=> Phylloquinol + S-Adenosyl-L-homocysteine (R04994, EC 2.1.1.329). Catalysed by demethylphylloquinol methyltransferase: menG (SYNPCCP_0257).

[Riboflavin biosynthesis, plants and bacteria, GTP => riboflavin/FMN/FAD (module M00125, partly present)]
(1) GTP <=> 2,5-Diamino-6-(5-phospho-D-ribosylamino)pyrimidin-4(3H)-one. GTP + 4 H2O <=> Formate + 2,5-Diamino-6-(5-phospho-D-ribosylamino)pyrimidin-4(3H)-one + 2 Orthophosphate (R00425, EC 3.5.4.25). Catalysed by 3,4-dihydroxy 2-butanone 4-phosphate synthase / GTP cyclohydrolase II: ribA (SYNPCCP_1614).
(2) 2,5-Diamino-6-(5-phospho-D-ribosylamino)pyrimidin-4(3H)-one <=> 5-Amino-6-(5'-phosphoribosylamino)uracil. 2,5-Diamino-6-(5-phospho-D-ribosylamino)pyrimidin-4(3H)-one + H2O <=> 5-Amino-6-(5'-phosphoribosylamino)uracil + Ammonia (R03459, EC 3.5.4.26). Catalysed by diaminohydroxyphosphoribosylaminopyrimidine deaminase / 5-amino-6-(5-phosphoribosylamino)uracil reductase: ribG (SYNPCCP_2330).
(3) 5-Amino-6-(5'-phosphoribosylamino)uracil <=> 5-Amino-6-(5'-phospho-D-ribitylamino)uracil. 5-Amino-6-(5'-phospho-D-ribitylamino)uracil + NADP+ <=> 5-Amino-6-(5'-phosphoribosylamino)uracil + NADPH + H+ (R03458, EC 1.1.1.193). Catalysed by diaminohydroxyphosphoribosylaminopyrimidine deaminase / 5-amino-6-(5-phosphoribosylamino)uracil reductase: ribG.
(4) 5-Amino-6-(5'-phospho-D-ribitylamino)uracil <=> 5-Amino-6-(1-D-ribitylamino)uracil. Reaction R07280. No gene is listed for this step.
(5) New starting compound: D-Ribulose 5-phosphate <=> L-3,4-Dihydroxybutan-2-one 4-phosphate. D-Ribulose 5-phosphate <=> L-3,4-Dihydroxybutan-2-one 4-phosphate + Formate (R07281, EC 4.1.99.12). Catalysed by 3,4-dihydroxy 2-butanone 4-phosphate synthase / GTP cyclohydrolase II: ribA.
(6) 5-Amino-6-(1-D-ribitylamino)uracil + L-3,4-Dihydroxybutan-2-one 4-phosphate <=> 6,7-Dimethyl-8-(D-ribityl)lumazine. 5-Amino-6-(1-D-ribitylamino)uracil + L-3,4-Dihydroxybutan-2-one 4-phosphate <=> 6,7-Dimethyl-8-(D-ribityl)lumazine + 2 H2O + Orthophosphate (R04457, EC 2.5.1.78). Catalysed by 6,7-dimethyl-8-ribityllumazine synthase: ribH (SYNPCCP_0992).
(7) 6,7-Dimethyl-8-(D-ribityl)lumazine <=> Riboflavin. 2 6,7-Dimethyl-8-(D-ribityl)lumazine <=> Riboflavin + 5-Amino-6-(1-D-ribitylamino)uracil (R00066, EC 2.5.1.9). Catalysed by riboflavin synthase: ribC (SYNPCCP_2062).
(8) Riboflavin <=> FMN. ATP + Riboflavin <=> ADP + FMN (R00549, EC 2.7.1.26). Catalysed by riboflavin kinase / FMN adenylyltransferase: ribF (SYNPCCP_1119).
(9) FMN <=> FAD. ATP + FMN <=> Diphosphate + FAD (R00161, EC 2.7.7.2). Catalysed by riboflavin kinase / FMN adenylyltransferase: ribF.

[Shikimate pathway, phosphoenolpyruvate + erythrose-4P => chorismate (module M00022, partly present)]
(1) Phosphoenolpyruvate + D-Erythrose 4-phosphate <=> 2-Dehydro-3-deoxy-D-arabino-heptonate 7-phosphate. Phosphoenolpyruvate + D-Erythrose 4-phosphate + H2O <=> 2-Dehydro-3-deoxy-D-arabino-heptonate 7-phosphate + Orthophosphate (R01826, EC 2.5.1.54). Catalysed by 3-deoxy-7-phosphoheptulonate synthase: ccmA (SYNPCCP_0304).
(2) 2-Dehydro-3-deoxy-D-arabino-heptonate 7-phosphate <=> 3-Dehydroquinate. 2-Dehydro-3-deoxy-D-arabino-heptonate 7-phosphate <=> 3-Dehydroquinate + Orthophosphate (R03083, EC 4.2.3.4). Catalysed by 3-dehydroquinate synthase: aroB (SYNPCCP_1492).
(3) 3-Dehydroquinate <=> 3-Dehydroshikimate. 3-Dehydroquinate <=> 3-Dehydroshikimate + H2O (R03084, EC 4.2.1.10). Catalysed by 3-dehydroquinate dehydratase II: aroQ (SYNPCCP_0823).
(4) 3-Dehydroshikimate <=> Shikimate. Reaction R02413. No gene is listed for this step.
(5) Shikimate <=> Shikimate 3-phosphate. ATP + Shikimate <=> ADP + Shikimate 3-phosphate (R02412, EC 2.7.1.71). Catalysed by shikimate kinase: aroK (SYNPCCP_0235).
(6) Shikimate 3-phosphate <=> 5-O-(1-Carboxyvinyl)-3-phosphoshikimate. Phosphoenolpyruvate + Shikimate 3-phosphate <=> Orthophosphate + 5-O-(1-Carboxyvinyl)-3-phosphoshikimate (R03460, EC 2.5.1.19). Catalysed by 3-phosphoshikimate 1-carboxyvinyltransferase: aroA (SYNPCCP_1904).
(7) 5-O-(1-Carboxyvinyl)-3-phosphoshikimate <=> Chorismate. 5-O-(1-Carboxyvinyl)-3-phosphoshikimate <=> Chorismate + Orthophosphate (R01714, EC 4.2.3.5). Catalysed by chorismate synthase: aroC (SYNPCCP_0840).

[Glyoxylate cycle (module M00012, partly present)]
(1) Acetyl-CoA + Oxaloacetate <=> Citrate. Citrate + CoA <=> Acetyl-CoA + H2O + Oxaloacetate (R00351, EC 2.3.3.1, 2.3.3.5). Catalysed by citrate synthase: gltA (SYNPCCP_2296).
(2) Citrate <=> cis-Aconitate. Citrate <=> cis-Aconitate + H2O (R01325, EC 4.2.1.3). Catalysed by aconitate hydratase 2 / 2-methylisocitrate dehydratase: slr0665 (SYNPCCP_2983).
(3) cis-Aconitate <=> Isocitrate. Isocitrate <=> cis-Aconitate + H2O (R01900, EC 4.2.1.3). Catalysed by aconitate hydratase 2 / 2-methylisocitrate dehydratase: slr0665.
(4) Isocitrate <=> Glyoxylate. Reaction R00479. No gene is listed for this step.
(5) Acetyl-CoA + Glyoxylate => (S)-Malate. Reaction R00472 or R00473 then R10612. No gene is listed for this step.
(6) (S)-Malate <=> Oxaloacetate. (S)-Malate + NAD+ <=> Oxaloacetate + NADH + H+ (R00342, EC 1.1.1.37). Catalysed by malate dehydrogenase: citH (SYNPCCP_2505).

[Pantothenate biosynthesis, valine/L-aspartate => pantothenate (module M00119, partly present)]
(1) L-Valine <=> 3-Methyl-2-oxobutanoic acid. Reaction R01214 (ilvE), as in step 5 of module M00019.
(2) 3-Methyl-2-oxobutanoic acid <=> 2-Dehydropantoate. 5,10-Methylenetetrahydrofolate + 3-Methyl-2-oxobutanoic acid + H2O <=> Tetrahydrofolate + 2-Dehydropantoate (R01226, EC 2.1.2.11). Catalysed by 3-methyl-2-oxobutanoate hydroxymethyltransferase: panB (SYNPCCP_2848).
(3) 2-Dehydropantoate <=> (R)-Pantoate. Reaction R02472. No gene is listed for this step.
(4) New starting compound: L-Aspartate <=> beta-Alanine. L-Aspartate <=> beta-Alanine + CO2 (R00489, EC 4.1.1.11, 4.1.1.15). Catalysed by aspartate 1-decarboxylase: panD (SYNPCCP_2504); glutamate decarboxylase: gad (SYNPCCP_0488).
(5) (R)-Pantoate + beta-Alanine <=> Pantothenate. ATP + (R)-Pantoate + beta-Alanine <=> AMP + Diphosphate + Pantothenate (R02473, EC 6.3.2.1). Catalysed by pantoate ligase / CMP/dCMP kinase: panC_kcy (SYNPCCP_1589).

[Trehalose biosynthesis, D-glucose-1P => trehalose (module M00565, partly present)]
(1) D-Glucose 1-phosphate <=> ADP-glucose. ATP + D-Glucose 1-phosphate <=> Diphosphate + ADP-glucose (R00948, EC 2.7.7.27). Catalysed by glucose-1-phosphate adenylyltransferase: agp (SYNPCCP_3114).
(2) ADP-glucose <=> Amylose. ADP-glucose + Amylose <=> ADP + Amylose (R02421, EC 2.4.1.21). Catalysed by starch synthase: glgA (SYNPCCP_0047), glgA (SYNPCCP_2052).
(3) Amylose <=> Starch (R02110, EC 2.4.1.18). Catalysed by 1,4-alpha-glucan branching enzyme: glgB (SYNPCCP_2108); 1,4-alpha-glucan branching enzyme: sll0735 (SYNPCCP_3035).
(4) Starch <=> Maltodextrin. Starch + n H2O <=> (n+1) Maltodextrin (R11261, EC 3.2.1.68). Catalysed by isoamylase: glgX (SYNPCCP_0122), glgX (SYNPCCP_1077).
(5) Maltodextrin <=> 1-alpha-D-[(1->4)-alpha-D-Glucosyl](n-1)-alpha-D-glucopyranoside. Reaction R01824. No gene is listed for this step.
(6) 1-alpha-D-[(1->4)-alpha-D-Glucosyl](n-1)-alpha-D-glucopyranoside <=> alpha,alpha-Trehalose. Reaction R11256. No gene is listed for this step.

[Phenylalanine biosynthesis, chorismate => phenylpyruvate => phenylalanine (module M00024, partly present)]
(1) Chorismate <=> Prephenate (R01715, EC 5.4.99.5). Catalysed by chorismate mutase: aroH (SYNPCCP_2664).
(2) Prephenate <=> Phenylpyruvate. Prephenate <=> Phenylpyruvate + H2O + CO2 (R01373, EC 4.2.1.51). Catalysed by prephenate dehydratase: pheA (SYNPCCP_0247).
(3) Phenylpyruvate <=> L-Phenylalanine. L-Phenylalanine + 2-Oxoglutarate <=> Phenylpyruvate + L-Glutamate (R00694, EC 2.6.1.1, 2.6.1.9). Catalysed by aspartate aminotransferase: aspC (SYNPCCP_2295); histidinol-phosphate aminotransferase: hisC.

[Further reactions]
trans,trans-Farnesyl diphosphate <=> Presqualene diphosphate. 2 trans,trans-Farnesyl diphosphate <=> Diphosphate + Presqualene diphosphate (R00702, EC 2.5.1.21). Catalysed by farnesyl-diphosphate farnesyltransferase: sll0513 (SYNPCCP_2855).
Presqualene diphosphate <=> Squalene. Presqualene diphosphate + NADPH + H+ <=> Diphosphate + Squalene + NADP+ (R02872, EC 2.5.1.21). Catalysed by farnesyl-diphosphate farnesyltransferase: sll0513.
Acetyl-CoA <=> Acetoacetyl-CoA. 2 Acetyl-CoA <=> CoA + Acetoacetyl-CoA (R00238, EC 2.3.1.9). Catalysed by acetyl-CoA C-acetyltransferase: thl (SYNPCCP_1305).
trans-Anhydromevalonate 5-phosphate <=> Isopentenyl phosphate. trans-Anhydromevalonate 5-phosphate <=> Isopentenyl phosphate + CO2 (R12895, EC 4.1.1.126). Catalysed by flavin prenyltransferase: ubiX (SYNPCCP_0182).
(5S,6S)-6-Amino-5-hydroxycyclohexa-1,3-diene-1-carboxylate <=> (1R,6S)-6-Amino-5-oxocyclohex-2-ene-1-carboxylate (R09707, EC 5.3.3.17). Catalysed by trans-2,3-dihydro-3-hydroxyanthranilate isomerase: slr1019 (SYNPCCP_0576).
D-Ribulose 1,5-bisphosphate <=> 2-Phosphoglycolate + 3-Phospho-D-glycerate. D-Ribulose 1,5-bisphosphate + Oxygen <=> 3-Phospho-D-glycerate + 2-Phosphoglycolate (R03140, EC 4.1.1.39). Catalysed by ribulose-bisphosphate carboxylase large chain: rbcL (SYNPCCP_2223); ribulose-bisphosphate carboxylase small chain: rbcS (SYNPCCP_2225).
2-Phosphoglycolate <=> Glycolate. 2-Phosphoglycolate + H2O <=> Glycolate + Orthophosphate (R01334, EC 3.1.3.18). Catalysed by phosphoglycolate phosphatase: slr1762 (SYNPCCP_0484), cbbZp (SYNPCCP_0990), slr0458 (SYNPCCP_3107).
Glycolate + Oxygen <=> Glyoxylate + Hydrogen peroxide (R00475, EC 1.1.3.15). Catalysed by glycolate dehydrogenase FAD-linked subunit: glcD (SYNPCCP_2290); glycolate dehydrogenase FAD-binding subunit: glcE (SYNPCCP_0281); glycolate dehydrogenase iron-sulfur subunit: glcF (SYNPCCP_0570).
Glycine <=> L-Serine. 5,10-Methylenetetrahydrofolate + Glycine + H2O <=> Tetrahydrofolate + L-Serine (R00945, EC 2.1.2.1). Catalysed by glycine hydroxymethyltransferase: gylA (SYNPCCP_0549).
Glycine <=> Ammonia. Glycine + Tetrahydrofolate + NAD+ <=> 5,10-Methylenetetrahydrofolate + Ammonia + CO2 + NADH + H+ (R01221, EC 1.4.1.27). Catalysed by glycine cleavage system P protein (glycine dehydrogenase): gcvP (SYNPCCP_1943); dihydrolipoyl dehydrogenase: phdD (SYNPCCP_0179); glycine cleavage system T protein (aminomethyltransferase): gcvT (SYNPCCP_2093); glycine cleavage system H protein: gcvH (SYNPCCP_1025).
Chorismate <=> 4-Hydroxybenzoate. 4-Hydroxybenzoate + Pyruvate <=> Chorismate (R01302, EC 4.1.3.40). Catalysed by chorismate lyase: ycf21 (SYNPCCP_0776).
4-Hydroxybenzoate + all-trans-Polyprenyl diphosphate <=> 4-Hydroxy-3-polyprenylbenzoate. all-trans-Polyprenyl diphosphate + 4-Hydroxybenzoate <=> 4-Hydroxy-3-polyprenylbenzoate + Diphosphate (R05000, EC 2.5.1.39). Catalysed by 4-hydroxybenzoate polyprenyltransferase: ubiA (SYNPCCP_2885).
4-Hydroxy-3-polyprenylbenzoate <=> 2-Polyprenylphenol. 2-Polyprenylphenol + CO2 <=> 4-Hydroxy-3-polyprenylbenzoate (R04985, EC 4.1.1.98). Catalysed by 4-hydroxy-3-polyprenylbenzoate decarboxylase: sll0936 (SYNPCCP_0301); flavin prenyltransferase: ubiX.
2-Polyprenyl-6-methoxyphenol <=> 2-Methoxy-6-all-trans-polyprenyl-1,4-benzoquinol. 2-Polyprenyl-6-methoxyphenol + Oxygen <=> 2-Methoxy-6-all-trans-polyprenyl-1,4-benzoquinol + H2O (R12658, EC 1.14.13.-). Catalysed by 2-octaprenyl-6-methoxyphenol hydroxylase: ubiH (SYNPCCP_0274).
D-Fructose 6-phosphate <=> D-Mannose 6-phosphate. D-Mannose 6-phosphate <=> D-Fructose 6-phosphate (R00772, EC 5.3.1.8). Catalysed by mannose-6-phosphate isomerase: manA (SYNPCCP_0833), rfbM (SYNPCCP_2358).
D-Mannose 6-phosphate <=> D-Mannose 1-phosphate (R01818, EC 5.4.2.8). Catalysed by mannose-1-phosphate guanylyltransferase / phosphomannomutase: sll1496 (SYNPCCP_2991).
D-Mannose 1-phosphate <=> GDP-mannose. GTP + D-Mannose 1-phosphate <=> Diphosphate + GDP-mannose (R00885, EC 2.7.7.13). Catalysed by mannose-1-phosphate guanylyltransferase: sll1558 (SYNPCCP_1803); mannose-1-phosphate guanylyltransferase: rfbM (SYNPCCP_1685); mannose-1-phosphate guanylyltransferase / phosphomannomutase: sll1496.
Uroporphyrinogen III <=> Precorrin 2. 2 S-Adenosyl-L-methionine + Uroporphyrinogen III <=> 2 S-Adenosyl-L-homocysteine + Precorrin 2 (R03194, EC 2.1.1.107). Catalysed by uroporphyrin-III C-methyltransferase: cobA (SYNPCCP_2429); uroporphyrinogen III methyltransferase / synthase: hemD.
Anthraniloyl-CoA <=> 2-Methylquinolin-4-ol. Anthraniloyl-CoA + 2 Malonyl-CoA <=> 2-Methylquinolin-4-ol + 3 CO2 + 3 CoA (R12049, EC 2.3.1.-). Catalysed by acyl carrier protein: acpP (SYNPCCP_0737).
Indoleglycerol phosphate <=> Indole. Indoleglycerol phosphate <=> Indole + D-Glyceraldehyde 3-phosphate (R02340, EC 4.2.1.20). Catalysed by tryptophan synthase alpha chain: trpA; tryptophan synthase beta chain: trpB.
L-Methionine <=> S-Adenosyl-L-methionine. Orthophosphate + Diphosphate + S-Adenosyl-L-methionine <=> ATP + L-Methionine + H2O (R00177, EC 2.5.1.6). Catalysed by S-adenosylmethionine synthetase: metX (SYNPCCP_0311).
L-Arogenate <=> L-Tyrosine. L-Arogenate + NADP+ <=> L-Tyrosine + CO2 + NADPH + H+ (R00733, EC 1.3.1.78). Catalysed by arogenate dehydrogenase (NADP+): tyrA (SYNPCCP_1393).
L-Arogenate <=> L-Phenylalanine. L-Arogenate <=> L-Phenylalanine + H2O + CO2 (R00691, EC 4.2.1.51). Catalysed by prephenate dehydratase: pheA.
2-Methyl-6-solanyl-1,4-benzoquinol <=> Plastoquinol-9. S-Adenosyl-L-methionine + 2-Methyl-6-solanyl-1,4-benzoquinol <=> S-Adenosyl-L-homocysteine + Plastoquinol-9 (R10709, EC 2.1.1.295). Catalysed by MPBQ/MSBQ methyltransferase: sll0418.
L-Histidine => Hercynine. L-Histidine + 3 S-Adenosyl-L-methionine + H+ <=> Hercynine + 3 S-Adenosyl-L-homocysteine (R01169, EC 2.1.1.44). Catalysed by L-histidine Nalpha-methyltransferase: slr0865 (SYNPCCP_1234).
trans,trans-Farnesyl diphosphate <=> di-trans,poly-cis-Undecaprenyl diphosphate. trans,trans-Farnesyl diphosphate + 8 Isopentenyl diphosphate <=> di-trans,poly-cis-Undecaprenyl diphosphate + 8 Diphosphate (R06447, EC 2.5.1.31). Catalysed by undecaprenyl diphosphate synthase: sll0506 (SYNPCCP_2864).
Acyl-carrier protein + Malonyl-CoA <=> Malonyl-[acyl-carrier protein]. Malonyl-CoA + Acyl-carrier protein <=> CoA + Malonyl-[acyl-carrier protein] (R01626, EC 2.3.1.39). Catalysed by [acyl-carrier-protein] S-malonyltransferase: fabD (SYNPCCP_0693).
Acetyl-CoA <=> Malonyl-CoA. ATP + Acetyl-CoA + HCO3- <=> ADP + Orthophosphate + Malonyl-CoA (R00742, EC 6.4.1.2). Catalysed by acetyl-CoA carboxylase, biotin carboxylase subunit: accC (SYNPCCP_2333); acetyl-CoA carboxylase carboxyl transferase subunit alpha: accA (SYNPCCP_3046); acetyl-CoA carboxylase carboxyl transferase subunit beta: accD (SYNPCCP_2126); acetyl-CoA carboxylase biotin carboxyl carrier protein: accB (SYNPCCP_2286).
Acetaldehyde <=> Acetate. Acetaldehyde + NAD+ + H2O <=> Acetate + NADH + H+ (R00710, EC 1.2.1.3). Catalysed by aldehyde dehydrogenase (NAD+): slr0091 (SYNPCCP_2600).
Acetate <=> Acetyl-CoA. ATP + Acetate + CoA <=> AMP + Diphosphate + Acetyl-CoA (R00235, EC 6.2.1.1). Catalysed by acetyl-CoA synthetase: acs (SYNPCCP_2534).
cis-beta-D-Glucosyl-2-hydroxycinnamate <=> cis-2-Hydroxycinnamate. cis-beta-D-Glucosyl-2-hydroxycinnamate + H2O <=> cis-2-Hydroxycinnamate + D-Glucose (R04998, EC 3.2.1.21). Catalysed by beta-glucosidase: bgl (SYNPCCP_1859).
Malonyl-CoA <=> Dodecanoyl-[acyl-carrier protein]. Malonyl-CoA + Acetyl-CoA <=> Dodecanoyl-[acyl-carrier protein] (R11671). Catalysed by 3-oxoacyl-[acyl-carrier protein] reductase: fabG (SYNPCCP_1039); enoyl-[acyl-carrier protein] reductase I: envM (SYNPCCP_0460); [acyl-carrier-protein] S-malonyltransferase: fabD.
L-Aspartate <=> Oxaloacetate. L-Aspartate + 2-Oxoglutarate <=> Oxaloacetate + L-Glutamate (R00355, EC 2.6.1.1). Catalysed by aspartate aminotransferase: aspC.
Pyruvate <=> Phosphoenolpyruvate. ATP + Pyruvate + H2O <=> AMP + Phosphoenolpyruvate + Orthophosphate (R00199, EC 2.7.9.2). Catalysed by pyruvate, water dikinase: ppsA (SYNPCCP_2703).
Pyruvate <=> Phosphoenolpyruvate. ATP + Pyruvate <=> ADP + Phosphoenolpyruvate (R00200, EC 2.7.1.40). Catalysed by pyruvate kinase: pykF (SYNPCCP_0999), pykF (SYNPCCP_2657).
Pyruvate <=> Acetyl-CoA. Pyruvate + CoA + NAD+ <=> Acetyl-CoA + CO2 + NADH + H+ (R00209, EC 1.2.1.104). Catalysed by pyruvate dehydrogenase E1 component subunit alpha: slr1934 (SYNPCCP_2019); pyruvate dehydrogenase E1 component subunit beta: pdhB (SYNPCCP_0870); dihydrolipoyl dehydrogenase: phdD; pyruvate dehydrogenase E2 component (dihydrolipoyllysine-residue acetyltransferase): odhB (SYNPCCP_2041).
Pyruvate <=> Acetyl-CoA. 2 Reduced ferredoxin + Acetyl-CoA + CO2 + 2 H+ <=> 2 Oxidized ferredoxin + Pyruvate + CoA (R01196, EC 1.2.7.1). Catalysed by pyruvate-ferredoxin/flavodoxin oxidoreductase: nifJ (SYNPCCP_2809).
4-Coumarate <=> 4-Hydroxystyrene. 4-Coumarate <=> 4-Hydroxystyrene + CO2 (R02952, EC 4.1.1.102). Catalysed by flavin prenyltransferase: ubiX.
Sinapyl alcohol <=> Syringyl lignin (R03919, EC 1.11.1.21). Catalysed by catalase-peroxidase: katG (SYNPCCP_1398).
L-Tyrosine <=> 3-(4-Hydroxyphenyl)pyruvate. L-Tyrosine + 2-Oxoglutarate <=> 3-(4-Hydroxyphenyl)pyruvate + L-Glutamate (R00734, EC 2.6.1.1, 2.6.1.9). Catalysed by aspartate aminotransferase: aspC; histidinol-phosphate aminotransferase: hisC.
Coniferyl alcohol <=> Guaiacyl lignin (R02596, EC 1.11.1.21). Catalysed by catalase-peroxidase: katG.
4-Coumaryl alcohol <=> p-Hydroxyphenyl lignin (R04007, EC 1.11.1.21). Catalysed by catalase-peroxidase: katG.
Geranylgeranyl diphosphate <=> Phytyl diphosphate. Geranylgeranyl diphosphate + 3 H+ + 3 NADPH <=> Phytyl diphosphate + 3 NADP+ (R02063, EC 1.3.1.83). Catalysed by geranylgeranyl diphosphate/geranylgeranyl-bacteriochlorophyllide a reductase: chlP (SYNPCCP_1763).
Geranylgeranyl diphosphate <=> all-trans-Nonaprenyl diphosphate. Geranylgeranyl diphosphate + 5 Isopentenyl diphosphate <=> all-trans-Nonaprenyl diphosphate + 5 Diphosphate (R09251, EC 2.5.1.85). Catalysed by all-trans-nonaprenyl-diphosphate synthase: sds (SYNPCCP_0001).
Dimethylallyl diphosphate <=> tRNA containing 6-isopentenyladenosine. Dimethylallyl diphosphate + tRNA adenine <=> Diphosphate + tRNA containing 6-isopentenyladenosine (R01122, EC 2.5.1.75). Catalysed by tRNA dimethylallyltransferase: miaA (SYNPCCP_1539).
Dimethylallyl diphosphate <=> 1-Hydroxy-2-methyl-2-butenyl 4-diphosphate. Dimethylallyl diphosphate + 2 Oxidized ferredoxin + H2O <=> 1-Hydroxy-2-methyl-2-butenyl 4-diphosphate + 2 Reduced ferredoxin + 2 H+ (R08210, EC 1.17.7.4). Catalysed by 4-hydroxy-3-methylbut-2-en-1-yl diphosphate reductase: slr0348.
2-Oxoglutarate <=> Succinyl-CoA. 2-Oxoglutarate + CoA + NAD+ <=> Succinyl-CoA + CO2 + NADH + H+ (R08549, EC 1.2.1.105). Catalysed by dihydrolipoyl dehydrogenase: phdD.
L-Glutamate <=> 2-Oxoglutarate. 2 L-Glutamate + NADP+ <=> L-Glutamine + 2-Oxoglutarate + NADPH + H+ (R00114, EC 1.4.1.13). Catalysed by glutamate synthase (NADPH) small chain: gltD (SYNPCCP_0201).
L-Glutamate <=> L-Glutamyl 5-phosphate. ATP + L-Glutamate <=> ADP + L-Glutamyl 5-phosphate (R00239, EC 2.7.2.11). Catalysed by glutamate 5-kinase: proB (SYNPCCP_0521).
L-Glutamate <=> N-Acetyl-L-glutamate. Acetyl-CoA + L-Glutamate <=> CoA + N-Acetyl-L-glutamate (R00259, EC 2.3.1.1). Catalysed by glutamate N-acetyltransferase / amino-acid N-acetyltransferase: argJ (SYNPCCP_1632).
N-Acetyl-L-glutamate <=> N-Acetyl-L-glutamate 5-phosphate. ATP + N-Acetyl-L-glutamate <=> ADP + N-Acetyl-L-glutamate 5-phosphate (R02649, EC 2.7.2.8). Catalysed by acetylglutamate kinase: argB (SYNPCCP_0781).
Uroporphyrinogen I <=> Coproporphyrinogen I. Uroporphyrinogen I <=> Coproporphyrinogen I + 4 CO2 (R04972, EC 4.1.1.37). Catalysed by uroporphyrinogen decarboxylase: hemE.
Protoporphyrin <=> Magnesium protoporphyrin. ATP + Protoporphyrin + Magnesium cation + H2O <=> ADP + Orthophosphate + Magnesium protoporphyrin + 2 H+ (R03877, EC 6.6.1.1). Catalysed by magnesium chelatase subunit H: chlH (SYNPCCP_0464); magnesium chelatase subunit D: chlD (SYNPCCP_0211); magnesium chelatase subunit I: chlI (SYNPCCP_0591).
Magnesium protoporphyrin <=> Magnesium protoporphyrin monomethyl ester. S-Adenosyl-L-methionine + Magnesium protoporphyrin <=> S-Adenosyl-L-homocysteine + Magnesium protoporphyrin monomethyl ester (R04237, EC 2.1.1.11). Catalysed by magnesium-protoporphyrin O-methyltransferase: chlM (SYNPCCP_2847).
Magnesium protoporphyrin monomethyl ester <=> 13(1)-Hydroxy-magnesium-protoporphyrin IX 13-monomethyl ester. Magnesium protoporphyrin monomethyl ester + NADPH + H+ + Oxygen <=> 13(1)-Hydroxy-magnesium-protoporphyrin IX 13-monomethyl ester + NADP+ + H2O (R06265, EC 1.14.13.81). Catalysed by magnesium-protoporphyrin IX monomethyl ester (oxidative) cyclase: sll1214 (SYNPCCP_0005), chlAII (SYNPCCP_1644).
13(1)-Hydroxy-magnesium-protoporphyrin IX 13-monomethyl ester <=> 13(1)-Oxo-magnesium-protoporphyrin IX 13-monomethyl ester. 13(1)-Hydroxy-magnesium-protoporphyrin IX 13-monomethyl ester + NADPH + H+ + Oxygen <=> 13(1)-Oxo-magnesium-protoporphyrin IX 13-monomethyl ester + NADP+ + 2 H2O (R06266, EC 1.14.13.81). Catalysed by magnesium-protoporphyrin IX monomethyl ester (oxidative) cyclase: sll1214, chlAII.
13(1)-Oxo-magnesium-protoporphyrin IX 13-monomethyl ester <=> Divinylprotochlorophyllide. 13(1)-Oxo-magnesium-protoporphyrin IX 13-monomethyl ester + NADPH + H+ + Oxygen <=> Divinylprotochlorophyllide + NADP+ + 2 H2O (R06267, EC 1.14.13.81). Catalysed by magnesium-protoporphyrin IX monomethyl ester (oxidative) cyclase: sll1214, chlAII.
13(1)-Oxo-magnesium-protoporphyrin IX 13-monomethyl ester <=> Divinylprotochlorophyllide. 13(1)-Oxo-magnesium-protoporphyrin IX 13-monomethyl ester + S-Adenosyl-L-methionine <=> Divinylprotochlorophyllide + 5'-Deoxyadenosine + L-Methionine (R06270, EC 1.21.98.3). Catalysed by anaerobic magnesium-protoporphyrin IX monomethyl ester cyclase: chlE (SYNPCCP_2492).
13(1)-Hydroxy-magnesium-protoporphyrin IX 13-monomethyl ester <=> 13(1)-Oxo-magnesium-protoporphyrin IX 13-monomethyl ester. 13(1)-Hydroxy-magnesium-protoporphyrin IX 13-monomethyl ester + S-Adenosyl-L-methionine <=> 13(1)-Oxo-magnesium-protoporphyrin IX 13-monomethyl ester + 5'-Deoxyadenosine + L-Methionine (R06269, EC 1.21.98.3). Catalysed by anaerobic magnesium-protoporphyrin IX monomethyl ester cyclase: chlE.
Magnesium protoporphyrin monomethyl ester <=> 13(1)-Hydroxy-magnesium-protoporphyrin IX 13-monomethyl ester. Magnesium protoporphyrin monomethyl ester + S-Adenosyl-L-methionine + H2O <=> 13(1)-Hydroxy-magnesium-protoporphyrin IX 13-monomethyl ester + 5'-Deoxyadenosine + L-Methionine (R06268, EC 1.21.98.3). Catalysed by anaerobic magnesium-protoporphyrin IX monomethyl ester cyclase: chlE.
Biliverdin <=> (3Z)-Phycocyanobilin. Biliverdin + 4 Reduced ferredoxin <=> (3Z)-Phycocyanobilin + 4 Oxidized ferredoxin (R05817, EC 1.3.7.5). Catalysed by phycocyanobilin:ferredoxin oxidoreductase: slr0116 (SYNPCCP_2689).
Heme <=> Heme O. Heme + H2O + trans,trans-Farnesyl diphosphate <=> Heme O + Diphosphate (R07411, EC 2.5.1.141). Catalysed by heme o synthase: ctaB (SYNPCCP_1605).
Heme O <=> Heme A. Heme O + H2O + 2 Acceptor <=> Heme A + 2 Reduced acceptor (R07412, EC 1.17.99.9). Catalysed by heme a synthase: sll1898 (SYNPCCP_1606).
Heme <=> Biliverdin. Heme + 6 Reduced ferredoxin + 3 Oxygen + 6 H+ <=> Biliverdin + Fe2+ + CO + 6 Oxidized ferredoxin + 3 H2O (R11579, EC 1.14.15.20). Catalysed by heme oxygenase (biliverdin-producing, ferredoxin): ho1 (SYNPCCP_0288), ho2 (SYNPCCP_1643).
3-Phospho-D-glycerate <=> 3-Phospho-D-glyceroyl phosphate. ATP + 3-Phospho-D-glycerate <=> ADP + 3-Phospho-D-glyceroyl phosphate (R01512, EC 2.7.2.3). Catalysed by phosphoglycerate kinase: pgk (SYNPCCP_1948).
3-Phospho-D-glycerate <=> 3-Phosphonooxypyruvate. 3-Phospho-D-glycerate + NAD+ <=> 3-Phosphonooxypyruvate + NADH + H+ (R01513, EC 1.1.1.95). Catalysed by D-3-phosphoglycerate dehydrogenase / 2-oxoglutarate reductase: serA (SYNPCCP_1301).
L-Serine <=> Pyruvate. L-Serine <=> Pyruvate + Ammonia (R00220, EC 4.3.1.19). Catalysed by threonine dehydratase: ilvA (SYNPCCP_0831).
L-Homocysteine <=> L-Methionine. 5-Methyltetrahydrofolate + L-Homocysteine <=> Tetrahydrofolate + L-Methionine (R00946, EC 2.1.1.13). Catalysed by 5-methyltetrahydrofolate--homocysteine methyltransferase: metH (SYNPCCP_2473).
2-(2'-Methylthio)ethylmalic acid <=> 3-(2'-Methylthio)ethylmalic acid (R08620, EC 4.2.1.170). Catalysed by 3-isopropylmalate/(R)-2-methylmalate dehydratase large subunit: leuC.
2-Oxo-5-methylthiopentanoic acid <=> Homomethionine. 2-Oxo-5-methylthiopentanoic acid + L-Amino acid <=> Homomethionine + 2-Oxo acid (R08622, EC 2.6.1.-). Catalysed by branched-chain amino acid aminotransferase: ilvE.
D-Glycerate <=> 2-Phospho-D-glycerate. D-Glycerate + ATP <=> 2-Phospho-D-glycerate + ADP (R08572, EC 2.7.1.165). Catalysed by glycerate 2-kinase: slr1840 (SYNPCCP_0873).
2-Phospho-D-glycerate <=> Phosphoenolpyruvate. 2-Phospho-D-glycerate <=> Phosphoenolpyruvate + H2O (R00658, EC 4.2.1.11). Catalysed by enolase 1/2/3: eno (SYNPCCP_3041).
2-Phospho-D-glycerate <=> 3-Phospho-D-glycerate (R01518, EC 5.4.2.12). Catalysed by 2,3-bisphosphoglycerate-independent phosphoglycerate mutase: yibO (SYNPCCP_2038).
Ammonia <=> Carbamoyl phosphate. ATP + Ammonia + HCO3- <=> ADP + Carbamoyl phosphate + H2O (R00150, EC 2.7.2.2). Catalysed by carbamate kinase: arcC (SYNPCCP_3145).
